Pathway: Folate biosynthesis - Dehalococcoides mccartyi CG4
KEGG pathway dmy00790
Organism: Dehalococcoides mccartyi CG4 (Prokaryotes > Bacteria > Chloroflexota > Dehalococcoides)
The steps and any description are KEGG's general ones. This genome's genes are matched to them by orthology.
Class: Metabolism > Metabolism of cofactors and vitamins

[Tetrahydrobiopterin biosynthesis, GTP => BH4 (module M00842, partly present)]
(1) GTP => Formamidopyrimidine nucleoside triphosphate. GTP + H2O <=> Formamidopyrimidine nucleoside triphosphate (R00428, EC 3.5.4.16). Catalysed by GTP cyclohydrolase IA: X793_05450.
(2) Formamidopyrimidine nucleoside triphosphate => 2,5-Diaminopyrimidine nucleoside triphosphate. Formamidopyrimidine nucleoside triphosphate + H2O <=> 2,5-Diaminopyrimidine nucleoside triphosphate + Formate (R05046, EC 3.5.4.16). Catalysed by GTP cyclohydrolase IA: X793_05450.
(3) 2,5-Diaminopyrimidine nucleoside triphosphate <=> 2,5-Diamino-6-(5'-triphosphoryl-3',4'-trihydroxy-2'-oxopentyl)-amino-4-oxopyrimidine (R05048, EC 3.5.4.16). Catalysed by GTP cyclohydrolase IA: X793_05450.
(4) 2,5-Diamino-6-(5'-triphosphoryl-3',4'-trihydroxy-2'-oxopentyl)-amino-4-oxopyrimidine => 7,8-Dihydroneopterin 3'-triphosphate. 7,8-Dihydroneopterin 3'-triphosphate + H2O <=> 2,5-Diamino-6-(5'-triphosphoryl-3',4'-trihydroxy-2'-oxopentyl)-amino-4-oxopyrimidine (R04639, EC 3.5.4.16). Catalysed by GTP cyclohydrolase IA: X793_05450.
(5) 7,8-Dihydroneopterin 3'-triphosphate => 6-Pyruvoyltetrahydropterin. 7,8-Dihydroneopterin 3'-triphosphate <=> 6-Pyruvoyltetrahydropterin + Triphosphate (R04286, EC 4.2.3.12). Catalysed by 6-pyruvoyltetrahydropterin/6-carboxytetrahydropterin synthase: X793_07390.
(6) 6-Pyruvoyltetrahydropterin => Tetrahydrobiopterin. Reaction R08208. No gene is listed for this step.

[Further reactions]
- 6-(Hydroxymethyl)-7,8-dihydropterin => 6-Hydroxymethyl-7,8-dihydropterin diphosphate. ATP + 6-(Hydroxymethyl)-7,8-dihydropterin <=> AMP + 6-Hydroxymethyl-7,8-dihydropterin diphosphate (R03503, EC 2.7.6.3). Catalysed by 2-amino-4-hydroxy-6-hydroxymethyldihydropteridine diphosphokinase: X793_07385.
- 6-(Hydroxymethyl)-7,8-dihydropterin => Dihydropteroate. 6-(Hydroxymethyl)-7,8-dihydropterin + 4-Aminobenzoate <=> Dihydropteroate + H2O (R03066, EC 2.5.1.15). Catalysed by dihydropteroate synthase: X793_07380.
- 6-Hydroxymethyl-7,8-dihydropterin diphosphate => Dihydropteroate. 6-Hydroxymethyl-7,8-dihydropterin diphosphate + 4-Aminobenzoate <=> Diphosphate + Dihydropteroate (R03067, EC 2.5.1.15). Catalysed by dihydropteroate synthase: X793_07380.
- Dihydropteroate => Dihydrofolate. ATP + Dihydropteroate + L-Glutamate <=> ADP + Orthophosphate + Dihydrofolate (R02237, EC 6.3.2.12, 6.3.2.17). Catalysed by dihydrofolate synthase / folylpolyglutamate synthase: X793_00080.
- GTP => 2,5-Diamino-6-(5-phospho-D-ribosylamino)pyrimidin-4(3H)-one. GTP + 4 H2O <=> Formate + 2,5-Diamino-6-(5-phospho-D-ribosylamino)pyrimidin-4(3H)-one + 2 Orthophosphate (R00425, EC 3.5.4.25). Catalysed by 3,4-dihydroxy 2-butanone 4-phosphate synthase / GTP cyclohydrolase II: X793_05370.
- 7,8-Dihydroneopterin 3'-triphosphate => 6-Carboxy-5,6,7,8-tetrahydropterin. 7,8-Dihydroneopterin 3'-triphosphate + H2O <=> 6-Carboxy-5,6,7,8-tetrahydropterin + Acetaldehyde + Triphosphate (R09959, EC 4.1.2.50). Catalysed by 6-pyruvoyltetrahydropterin/6-carboxytetrahydropterin synthase: X793_07390.
- Tetrahydrofolate <=> THF-L-glutamate. ATP + Tetrahydrofolate + L-Glutamate <=> ADP + Orthophosphate + THF-L-glutamate (R00942, EC 6.3.2.17). Catalysed by dihydrofolate synthase / folylpolyglutamate synthase: X793_00080.
- Molybdoenzyme molybdenum cofactor => Guanylyl molybdenum cofactor. Molybdoenzyme molybdenum cofactor + GTP <=> Guanylyl molybdenum cofactor + Diphosphate (R11581, EC 2.7.7.77). Catalysed by molybdenum cofactor guanylyltransferase: X793_00525.
- THF-polyglutamate <=> THF-polyglutamate. ATP + THF-polyglutamate(n) + L-Glutamate <=> ADP + Orthophosphate + THF-polyglutamate(n+1) (R04241, EC 6.3.2.17). Catalysed by dihydrofolate synthase / folylpolyglutamate synthase: X793_00080.
